# Ascorbate and aldarate metabolism - Streptomyces sp. CCM_MD2014
KEGG pathway strd00053
Organism: Streptomyces sp. CCM_MD2014 (Prokaryotes > Bacteria > Actinomycetota > Streptomyces)
Genes are placed on KEGG's reference pathway by orthology. The organism may not use every step.
Class: Metabolism > Carbohydrate metabolism

Reactions
  UDP-glucose => UDP-glucuronate. UDP-glucose + H2O + 2 NAD+ <=> UDP-glucuronate + 2 NADH + 2 H+ (R00286, EC 1.1.1.22). Catalysed by UDPglucose 6-dehydrogenase: NI25_23525.
  D-Glucuronolactone <=> D-Glucarate. D-Glucuronolactone + NAD+ + 2 H2O <=> D-Glucarate + NADH + H+ (R02957, EC 1.2.1.3). Catalysed by aldehyde dehydrogenase (NAD+): NI25_14340, NI25_30650, NI25_17220, NI25_36745.
  D-Glucarate <=> 5-Dehydro-4-deoxy-D-glucarate. D-Glucarate <=> 5-Dehydro-4-deoxy-D-glucarate + H2O (R02752, EC 4.2.1.40). Catalysed by glucarate dehydratase: NI25_26330.
  5-Dehydro-4-deoxy-D-glucarate <=> 2,5-Dioxopentanoate. 5-Dehydro-4-deoxy-D-glucarate <=> 2,5-Dioxopentanoate + H2O + CO2 (R02279, EC 4.2.1.41). Catalysed by 5-dehydro-4-deoxyglucarate dehydratase: NI25_29725.
  2,5-Dioxopentanoate <=> 2-Oxoglutarate. 2,5-Dioxopentanoate + NADP+ + H2O <=> 2-Oxoglutarate + NADPH + H+ (R00264, EC 1.2.1.3). Catalysed by aldehyde dehydrogenase (NAD+): NI25_14340, NI25_30650, NI25_17220, NI25_36745.
  D-Glucarate <=> 2-Dehydro-3-deoxy-D-glucarate. D-Glucarate <=> 2-Dehydro-3-deoxy-D-glucarate + H2O (R08056, EC 4.2.1.40). Catalysed by glucarate dehydratase: NI25_26330.
  D-Galacturonate => D-Galactaro-1,5-lactone. D-Galacturonate + NAD+ <=> D-Galactaro-1,5-lactone + NADH + H+ (R10841, EC 1.1.1.203). Catalysed by uronate dehydrogenase: NI25_29720.
